Pathway: Oxidative phosphorylation - Rhodococcus sp. WMMA185
KEGG pathway rhw00190
Organism: Rhodococcus sp. WMMA185 (Prokaryotes > Bacteria > Actinomycetota > Rhodococcus)
Derived from the reference map by orthology, which does not show that the pathway is active here.
Class: Metabolism > Energy metabolism

[Reactions]
- Succinate + Quinone => Fumarate + Hydroquinone. Quinone + Succinate <=> Hydroquinone + Fumarate (R02164, EC 1.3.5.1). Catalysed by succinate dehydrogenase flavoprotein subunit: BFN03_04100, BFN03_09320; succinate dehydrogenase iron-sulfur subunit: BFN03_04095, BFN03_09315; succinate dehydrogenase cytochrome b subunit: BFN03_04110; succinate dehydrogenase membrane anchor subunit: BFN03_04105.
- Ubiquinone + NADH + H+ => Ubiquinol + NAD+. Ubiquinone + NADH + H+ + 4 H+ <=> Ubiquinol + NAD+ + 4 H+ (R11945, EC 7.1.1.2). Catalysed by NADH-quinone oxidoreductase subunit A: BFN03_02460; NADH-quinone oxidoreductase subunit B: BFN03_02465; NADH-quinone oxidoreductase subunit C: BFN03_02470; NADH-quinone oxidoreductase subunit D: BFN03_02475; NADH-quinone oxidoreductase subunit E: BFN03_02480; NADH-quinone oxidoreductase subunit F: BFN03_02485; NADH-quinone oxidoreductase subunit G: BFN03_02490; NADH-quinone oxidoreductase subunit H: BFN03_02495; NADH-quinone oxidoreductase subunit I: BFN03_02500; NADH-quinone oxidoreductase subunit J: BFN03_02505; NADH-quinone oxidoreductase subunit K: BFN03_02510; NADH-quinone oxidoreductase subunit L: BFN03_02515; NADH-quinone oxidoreductase subunit M: BFN03_02520; NADH-quinone oxidoreductase subunit N: BFN03_02525.

[Other genes on the map]
- BFN03_01445: NADH dehydrogenase [K03885; EC 1.6.5.9]
- BFN03_15270: pyridine nucleotide-disulfide oxidoreductase [K03885; EC 1.6.5.9]
- BFN03_07835: NADH dehydrogenase [K03885; EC 1.6.5.9]
- BFN03_17880: hypothetical protein [K03885; EC 1.6.5.9]
- BFN03_09870: menaquinol-cytochrome C reductase [K03890; EC 7.1.1.8]
- BFN03_09875: menaquinol-cytochrome C reductase [K03891; EC 7.1.1.8]
- BFN03_09865: cytochrome C [K03889; EC 7.1.1.8]
- BFN03_07500: protoheme IX farnesyltransferase [K02257; EC 2.5.1.141]
- BFN03_09885: cytochrome C oxidase subunit IV [K27109; EC 7.1.1.9]
- BFN03_09860: cytochrome B [K02276; EC 7.1.1.9]
- BFN03_05165: cytochrome c oxidase subunit I [K02274; EC 7.1.1.9]
- BFN03_09890: cytochrome C oxidase subunit II [K02275; EC 7.1.1.9]
- BFN03_07515: hypothetical protein [K02259; EC 1.17.99.9]
- BFN03_14255: cytochrome BD ubiquinol oxidase subunit I [K00425; EC 7.1.1.7]
- BFN03_14250: cytochrome d ubiquinol oxidase subunit II [K00426; EC 7.1.1.7]
- BFN03_11185: F0F1 ATP synthase subunit alpha [K02111; EC 7.1.2.2, 7.2.2.1]
- BFN03_11175: F0F1 ATP synthase subunit beta [K02112; EC 7.1.2.2, 7.2.2.1]
- BFN03_11180: F0F1 ATP synthase subunit gamma [K02115]
- BFN03_11190: F0F1 ATP synthase subunit delta [K02113]
- BFN03_11170: F0F1 ATP synthase subunit epsilon [K02114]
- BFN03_11205: ATP synthase F0 subunit A [K02108]
- BFN03_11195: F0F1 ATP synthase subunit B [K02109]
- BFN03_11200: ATP synthase F0 subunit C [K02110]
- BFN03_09880: plasma-membrane proton-efflux P-type ATPase [K01535; EC 7.1.2.1]
- BFN03_05425: RNA degradosome polyphosphate kinase [K00937; EC 2.7.4.1]

[Modules complete in this genome]
- NADH:quinone oxidoreductase, prokaryotes (M00144)
- Succinate dehydrogenase, prokaryotes (M00149)
- Cytochrome bc1 complex respiratory unit (M00151)
- Cytochrome c oxidase, prokaryotes (M00155)
- F-type ATPase, prokaryotes and chloroplasts (M00157)
